A KEGG organism pathway
Organism: Ensifer adhaerens Casida A (Prokaryotes > Bacteria > Alphaproteobacteria > Ensifer) (part 8 of 9)
The steps and any description are KEGG's general ones. This genome's genes are matched to them by orthology.

[Further reactions]
Links Enzyme N6-(lipoyl)lysine + 4-Methyl-2-oxopentanoate and [Dihydrolipoyllysine-residue (2-methylpropanoyl)transferase] S-(3-methylbutanoyl)dihydrolipoyllysine. 4-Methyl-2-oxopentanoate + Enzyme N6-(lipoyl)lysine <=> [Dihydrolipoyllysine-residue (2-methylpropanoyl)transferase] S-(3-methylbutanoyl)dihydrolipoyllysine + CO2 (R01702, EC 1.2.4.4). Catalysed by 2-oxoisovalerate dehydrogenase E1 component subunit alpha: FA04_15900; 2-oxoisovalerate dehydrogenase E1 component subunit beta: FA04_15905.
L-Alanine <=> Pyruvate. L-Alanine + NAD+ + H2O <=> Pyruvate + Ammonia + NADH + H+ (R00396, EC 1.4.1.1). Catalysed by alanine dehydrogenase: FA04_06985.
L-Alanine <=> L-Aspartate. L-Aspartate <=> L-Alanine + CO2 (R00397, EC 4.1.1.12). Catalysed by aspartate 4-decarboxylase: FA04_09150.
L-Alanine <=> D-Alanine (R00401, EC 5.1.1.1). Catalysed by alanine racemase: FA04_04255, FA04_23225.
(1R,6S)-1,6-Dihydroxycyclohexa-2,4-diene-1-carboxylate <=> Benzoate. Benzoate + NADPH + H+ + Oxygen <=> (1R,6S)-1,6-Dihydroxycyclohexa-2,4-diene-1-carboxylate + NADP+ (R05622, EC 1.14.12.10). Catalysed by benzoate/toluate 1,2-dioxygenase subunit alpha: FA04_27045; benzoate/toluate 1,2-dioxygenase subunit beta: FA04_27040; benzoate/toluate 1,2-dioxygenase reductase component: FA04_27035.
2,3-Dihydroxytoluene <=> 2-Hydroxy-6-keto-2,4-heptadienoate. 2,3-Dihydroxytoluene + Oxygen <=> 2-Hydroxy-6-keto-2,4-heptadienoate (R04089, EC 1.13.11.2). Catalysed by catechol 2,3-dioxygenase: FA04_03590.
Formate <=> CO2. Formate + NAD+ <=> H+ + CO2 + NADH (R00519, EC 1.17.1.9). Catalysed by formate dehydrogenase major subunit: FA04_16330, FA04_20250, FA04_20255; formate dehydrogenase iron-sulfur subunit: FA04_16335, FA04_20245; formate dehydrogenase subunit delta: FA04_16320; formate dehydrogenase subunit gamma: FA04_16340, FA04_20240.
4-Guanidinobutanamide <=> 4-Guanidinobutanoate. 4-Guanidinobutanamide + H2O <=> 4-Guanidinobutanoate + Ammonia (R03180, EC 3.5.1.4). Catalysed by amidase: FA04_25755, FA04_27675, FA04_32260.
4-Guanidinobutanoate <=> 4-Aminobutanoate. 4-Guanidinobutanoate + H2O <=> 4-Aminobutanoate + Urea (R01990, EC 3.5.3.7). Catalysed by guanidinobutyrase: FA04_20630.
L-Arginine <=> D-Arginine (R00567, EC 5.1.1.10). Catalysed by amino-acid racemase: FA04_20065.
D-Arginine <=> 5-Guanidino-2-oxopentanoate. D-Arginine + 2-Oxo acid <=> 5-Guanidino-2-oxopentanoate + D-Amino acid (R02924, EC 2.6.1.21). Catalysed by D-alanine transaminase: FA04_06125, FA04_21190.
L-Arginine <=> 5-Guanidino-2-oxopentanoate. L-Arginine + Pyruvate <=> 5-Guanidino-2-oxopentanoate + L-Alanine (R08197, EC 2.6.1.84). Catalysed by arginine:pyruvate transaminase: FA04_01000.
Indole <=> L-Tryptophan. L-Serine + Indole <=> L-Tryptophan + H2O (R00674, EC 4.2.1.20). Catalysed by tryptophan synthase alpha chain: FA04_17870; tryptophan synthase beta chain: FA04_17865.
3-Dehydroshikimate <=> Shikimate. Shikimate + NAD+ <=> 3-Dehydroshikimate + NADH + H+ (R06847, EC 1.1.1.24). Catalysed by quinate/shikimate dehydrogenase (NAD+): FA04_32175.
Pyridoxal phosphate <=> Pyridoxamine phosphate. Pyridoxamine phosphate + H2O + Oxygen <=> Pyridoxal phosphate + Ammonia + Hydrogen peroxide (R00277, EC 1.4.3.5). Catalysed by pyridoxamine 5'-phosphate oxidase: FA04_02635.
Pyridoxamine phosphate <=> Pyridoxamine. ATP + Pyridoxamine <=> ADP + Pyridoxamine phosphate (R02493, EC 2.7.1.35). Catalysed by pyridoxine kinase: FA04_17595.
D-Gluconic acid <=> D-Glucono-1,5-lactone. D-Glucono-1,5-lactone + H2O <=> D-Gluconic acid (R01519, EC 3.1.1.17). Catalysed by gluconolactonase: FA04_29120.
D-Glucono-1,5-lactone <=> D-Glucose. D-Glucose + Ubiquinone <=> D-Glucono-1,5-lactone + Ubiquinol (R06620, EC 1.1.5.2). Catalysed by quinoprotein glucose dehydrogenase: FA04_03505.
D-Gluconic acid <=> 6-Phospho-D-gluconate. ATP + D-Gluconic acid <=> ADP + 6-Phospho-D-gluconate (R01737, EC 2.7.1.12). Catalysed by gluconokinase: FA04_20220.
2-Dehydro-3-deoxy-D-gluconate <=> (4S)-4,6-Dihydroxy-2,5-dioxohexanoate. 2-Dehydro-3-deoxy-D-gluconate + NAD+ <=> (4S)-4,6-Dihydroxy-2,5-dioxohexanoate + NADH + H+ (R01542, EC 1.1.1.127). Catalysed by 2-dehydro-3-deoxy-D-gluconate 5-dehydrogenase: FA04_30515, FA04_31225.
O-Phospho-L-serine <=> L-Cysteine. O-Phospho-L-serine + Hydrogen sulfide <=> L-Cysteine + Orthophosphate (R07274, EC 2.5.1.47). Catalysed by cysteine synthase: FA04_07010, FA04_19560, FA04_32560.
Thiamine <=> 5-(2-Hydroxyethyl)-4-methylthiazole + 4-Amino-5-hydroxymethyl-2-methylpyrimidine. Thiamine + H2O <=> 4-Amino-5-hydroxymethyl-2-methylpyrimidine + 5-(2-Hydroxyethyl)-4-methylthiazole + H+ (R02133, EC 3.5.99.2). Catalysed by thiaminase (transcriptional activator TenA): FA04_23470.
4-Amino-5-aminomethyl-2-methylpyrimidine <=> 4-Amino-5-hydroxymethyl-2-methylpyrimidine. 4-Amino-5-aminomethyl-2-methylpyrimidine + H2O <=> 4-Amino-5-hydroxymethyl-2-methylpyrimidine + Ammonia (R09993, EC 3.5.99.2). Catalysed by thiaminase (transcriptional activator TenA): FA04_23470.
Thymine <=> Thymidine. Thymidine + Orthophosphate <=> Thymine + 2-Deoxy-D-ribose 1-phosphate (R01570, EC 2.4.2.4). Catalysed by thymidine phosphorylase: FA04_18155.
Thymidine <=> dTMP. ATP + Thymidine <=> ADP + dTMP (R01567, EC 2.7.1.21). Catalysed by thymidine kinase: FA04_12305.
dTTP <=> dTMP. dTTP + H2O <=> dTMP + Diphosphate (R11323, EC 3.6.1.9, 3.6.1.-). Catalysed by nucleoside triphosphate diphosphatase: FA04_06140; nucleoside triphosphate pyrophosphatase: FA04_01130, FA04_17730.
Thymidine <=> dTMP. dTMP + H2O <=> Thymidine + Orthophosphate (R01569, EC 3.1.3.5, 3.1.3.89). Catalysed by 5'/3'-nucleotidase: FA04_06495; 5'-nucleotidase: FA04_04135; 5'-nucleotidase / UDP-sugar diphosphatase: FA04_15195.
7,8-Diaminononanoate <=> 8-Amino-7-(carboxyamino)nonanoate. 7,8-Diaminononanoate + CO2 <=> 8-Amino-7-(carboxyamino)nonanoate (R12933, EC 6.3.3.3). Catalysed by dethiobiotin synthetase: FA04_26710.
3-Hydroxypimeloyl-CoA <=> 3-Oxopimeloyl-CoA. 3-Hydroxypimeloyl-CoA + NAD+ <=> 3-Oxopimeloyl-CoA + NADH + H+ (R05305, EC 1.1.1.35). Catalysed by 3-hydroxyacyl-CoA dehydrogenase / enoyl-CoA hydratase / 3-hydroxybutyryl-CoA epimerase: FA04_00835; 3-hydroxyacyl-CoA dehydrogenase: FA04_32465.
Biotin <=> Biotinyl-5'-AMP. ATP + Biotin <=> Diphosphate + Biotinyl-5'-AMP (R01074, EC 6.3.4.15). Catalysed by BirA family transcriptional regulator, biotin operon repressor / biotin---[acetyl-CoA-carboxylase] ligase: FA04_05090.
Biotinyl-5'-AMP <=> Holo-[carboxylase]. Biotinyl-5'-AMP + Apo-[carboxylase] <=> AMP + Holo-[carboxylase] (R05145, EC 6.3.4.15). Catalysed by BirA family transcriptional regulator, biotin operon repressor / biotin---[acetyl-CoA-carboxylase] ligase: FA04_05090.
(S)-Allantoin <=> (R)(-)-Allantoin (R03925, EC 5.1.99.3). Catalysed by allantoin racemase: FA04_23850, FA04_26380.
(S)-Ureidoglycine <=> (S)-Ureidoglycolate. (S)-Ureidoglycine + H2O <=> (S)-Ureidoglycolate + Ammonia (R05554, EC 3.5.3.26). Catalysed by (S)-ureidoglycine aminohydrolase: FA04_23835.
(S)-Ureidoglycolate <=> Urea. (S)-Ureidoglycolate <=> Glyoxylate + Urea (R00776, EC 4.3.2.3). Catalysed by ureidoglycolate lyase: FA04_12480, FA04_22125, FA04_29970.
Urea <=> HCO3-. Urea + 2 H2O <=> HCO3- + 2 Ammonia (R13420, EC 3.5.1.5). Catalysed by urease subunit alpha: FA04_13130; urease subunit beta: FA04_13145; urease subunit gamma: FA04_13150.
HCO3- <=> CO2. HCO3- + H+ <=> CO2 + H2O (R10092, EC 4.2.1.1). Catalysed by carbonic anhydrase: FA04_17590, FA04_25125; carbonic anhydrase: FA04_08450.
Maltose <=> D-Glucose. Maltose + H2O <=> 2 D-Glucose (R00028, EC 3.2.1.20). Catalysed by alpha-glucosidase: FA04_01590, FA04_12365.
Tetrahydrobiopterin <=> 4a-Hydroxytetrahydrobiopterin. L-Phenylalanine + Tetrahydrobiopterin + Oxygen <=> L-Tyrosine + 4a-Hydroxytetrahydrobiopterin (R07211, EC 1.14.16.1). Catalysed by phenylalanine-4-hydroxylase: FA04_04865.
4a-Hydroxytetrahydrobiopterin <=> Dihydrobiopterin. 4a-Hydroxytetrahydrobiopterin <=> Dihydrobiopterin + H2O (R04734, EC 4.2.1.96). Catalysed by 4a-hydroxytetrahydrobiopterin dehydratase: FA04_17180.
Tetrahydrobiopterin <=> 7,8-Dihydrobiopterin. Tetrahydrobiopterin + NADP+ <=> 7,8-Dihydrobiopterin + NADPH + H+ (R11765, EC 1.5.1.3). Catalysed by dihydrofolate reductase: FA04_10645.
L-Ornithine <=> L-Proline. L-Ornithine <=> L-Proline + Ammonia (R00671, EC 4.3.1.12). Catalysed by ornithine cyclodeaminase: FA04_22405, FA04_28080.
Naringenin <=> Naringenin 7-O-beta-D-glucoside. Naringenin 7-O-beta-D-glucoside + H2O <=> Naringenin + beta-D-Glucose (R13081, EC 3.2.1.21). Catalysed by beta-glucosidase: FA04_15680.
(S)-4-Hydroxymandelonitrile <=> Dhurrin. Dhurrin + H2O <=> (S)-4-Hydroxymandelonitrile + beta-D-Glucose (R10035, EC 3.2.1.21). Catalysed by beta-glucosidase: FA04_15680.
Galactosylceramide <=> Sulfatide. Sulfatide + H2O <=> Galactosylceramide + Sulfate (R04856, EC 3.1.6.1). Catalysed by arylsulfatase: FA04_09285, FA04_09985, FA04_09990, FA04_10260, FA04_13710, FA04_21605.
Reduced FMN <=> Dimethylbenzimidazole. Reduced FMN + Oxygen <=> Dimethylbenzimidazole + D-Erythrose 4-phosphate + H2O (R09083, EC 1.13.11.79). Catalysed by 5,6-dimethylbenzimidazole synthase: FA04_08000.
Reduced FMN <=> Prenylated FMNH2. Dimethylallyl phosphate + Reduced FMN <=> Prenylated FMNH2 + Orthophosphate (R11225, EC 2.5.1.129). Catalysed by flavin prenyltransferase: FA04_23660, FA04_29695.
2-Hydroxyhepta-2,4-dienedioate <=> 2,4-Dihydroxyhept-2-enedioate. 2-Hydroxyhepta-2,4-dienedioate + H2O <=> 2,4-Dihydroxyhept-2-enedioate (R06897, EC 4.2.1.-). Catalysed by 2-oxo-hept-3-ene-1,7-dioate hydratase: FA04_22215, FA04_27415.
2-Oxohept-3-enedioate <=> 2,4-Dihydroxyhept-2-enedioate. 2-Oxohept-3-enedioate + H2O <=> 2,4-Dihydroxyhept-2-enedioate (R04132, EC 4.2.1.-). Catalysed by 2-oxo-hept-3-ene-1,7-dioate hydratase: FA04_22215, FA04_27415.
Formaldehyde <=> S-(Hydroxymethyl)glutathione. Glutathione + Formaldehyde <=> S-(Hydroxymethyl)glutathione (R06982, EC 4.4.1.22). Catalysed by S-(hydroxymethyl)glutathione synthase: FA04_27895, FA04_30330.
S-(Hydroxymethyl)glutathione <=> S-Formylglutathione. S-(Hydroxymethyl)glutathione + NAD+ <=> S-Formylglutathione + NADH + H+ (R06983, EC 1.1.1.284). Catalysed by S-(hydroxymethyl)glutathione dehydrogenase / alcohol dehydrogenase: FA04_05685, FA04_27890, FA04_30325.
S-Formylglutathione <=> Formate. S-Formylglutathione + H2O <=> Formate + Glutathione (R00527, EC 3.1.2.12). Catalysed by S-formylglutathione hydrolase: FA04_05670.
N-Methyl-L-glutamate <=> Formaldehyde. N-Methyl-L-glutamate + Acceptor + H2O <=> L-Glutamate + Formaldehyde + Reduced acceptor (R00609, EC 1.5.99.5). Catalysed by methylglutamate dehydrogenase subunit A: FA04_13225; methylglutamate dehydrogenase subunit B: FA04_13220; methylglutamate dehydrogenase subunit C: FA04_13215; methylglutamate dehydrogenase subunit D: FA04_13210.
D-Galacturonate <=> D-Galactaro-1,5-lactone. D-Galacturonate + NAD+ <=> D-Galactaro-1,5-lactone + NADH + H+ (R10841, EC 1.1.1.203). Catalysed by uronate dehydrogenase: FA04_25495, FA04_30505.
D-Galactaro-1,5-lactone <=> D-Galactaro-1,4-lactone (R10846, EC 5.4.1.4). Catalysed by D-galactarolactone isomerase: FA04_25480.
D-Galactaro-1,4-lactone <=> 5-Dehydro-4-deoxy-D-glucarate (R10847, EC 5.5.1.27). Catalysed by D-galactarolactone cycloisomerase: FA04_25485, FA04_30525.
Methyl acetate <=> Acetate. Methyl acetate + H2O <=> Acetate + Methanol (R10705, EC 3.1.1.114). Catalysed by methyl acetate hydrolase: FA04_05725.
Molybdoenzyme molybdenum cofactor <=> Guanylyl molybdenum cofactor. Molybdoenzyme molybdenum cofactor + GTP <=> Guanylyl molybdenum cofactor + Diphosphate (R11581, EC 2.7.7.77). Catalysed by molybdenum cofactor guanylyltransferase: FA04_08165.
Molybdoenzyme molybdenum cofactor <=> Cytidylyl molybdenum cofactor. Molybdoenzyme molybdenum cofactor + CTP <=> Cytidylyl molybdenum cofactor + Diphosphate (R11582, EC 2.7.7.76). Catalysed by molybdenum cofactor cytidylyltransferase: FA04_07530.
5-Oxoproline <=> L-Glutamate. ATP + 5-Oxoproline + 2 H2O <=> ADP + Orthophosphate + L-Glutamate (R00251, EC 3.5.2.9). Catalysed by 5-oxoprolinase (ATP-hydrolysing): FA04_26240.
Propanoate <=> Propanoyl-CoA. ATP + Propanoate + CoA <=> AMP + Diphosphate + Propanoyl-CoA (R00925, EC 6.2.1.1, 6.2.1.17). Catalysed by acetyl-CoA synthetase: FA04_13705, FA04_17635; propionyl-CoA synthetase: prpE (FA04_17655).
Propanoate <=> Propanoyl-CoA. Acetyl-CoA + Propanoate <=> Acetate + Propanoyl-CoA (R00928, EC 2.8.3.1). Catalysed by propionate CoA-transferase: FA04_17515, FA04_28890.
Propanoate <=> Propanoyl phosphate. ATP + Propanoate <=> ADP + Propanoyl phosphate (R01353, EC 2.7.2.1). Catalysed by acetate kinase: FA04_22665.
D-Tagatose 6-phosphate <=> D-Fructose 6-phosphate (R11623, EC 5.1.3.40). Catalysed by D-tagatose 6-phosphate 4-epimerase: FA04_26450.
myo-Inositol 4-phosphate <=> myo-Inositol. myo-Inositol 4-phosphate + H2O <=> myo-Inositol + Orthophosphate (R01186, EC 3.1.3.25). Catalysed by myo-inositol-1(or 4)-monophosphatase: FA04_02170, FA04_15065, FA04_21310, FA04_31890, FA04_31940.
4-Aminobutyraldehyde <=> 4-Aminobutanoate. 4-Aminobutyraldehyde + NADP+ + H2O <=> 4-Aminobutanoate + NADPH + H+ (R01986, EC 1.2.1.3). Catalysed by aldehyde dehydrogenase (NAD+): FA04_13330, FA04_19940, FA04_22305, FA04_26220, FA04_27135.
4-Aminobutyraldehyde <=> 4-Aminobutanoate. 4-Aminobutyraldehyde + NAD+ + H2O <=> 4-Aminobutanoate + NADH + H+ (R02549, EC 1.2.1.19, 1.2.1.3). Catalysed by aldehyde dehydrogenase (NAD+): FA04_13330, FA04_19940, FA04_22305, FA04_26220, FA04_27135; aminobutyraldehyde dehydrogenase: FA04_11525.
Putrescine <=> N-Acetylputrescine. Acetyl-CoA + Putrescine <=> CoA + N-Acetylputrescine (R01154, EC 2.3.1.57). Catalysed by diamine N-acetyltransferase: FA04_05950, FA04_09760.
3,4-Dihydroxymandelaldehyde <=> 3,4-Dihydroxyphenylethyleneglycol. 3,4-Dihydroxyphenylethyleneglycol + NAD+ <=> 3,4-Dihydroxymandelaldehyde + NADH + H+ (R04880, EC 1.1.1.1). Catalysed by alcohol dehydrogenase: FA04_03420; S-(hydroxymethyl)glutathione dehydrogenase / alcohol dehydrogenase: FA04_05685, FA04_27890, FA04_30325; alcohol dehydrogenase, propanol-preferring: FA04_03420, FA04_01955, FA04_07090.
Creatinine <=> Creatine. Creatinine + H2O <=> Creatine (R01884, EC 3.5.2.10). Catalysed by creatinine amidohydrolase: FA04_15525, FA04_25585.
Creatinine <=> N-Methylhydantoin. Creatinine + H2O <=> N-Methylhydantoin + Ammonia (R02922, EC 3.5.4.21). Catalysed by cytosine/creatinine deaminase: FA04_27275, FA04_29640.
L-Glutamate 5-semialdehyde <=> L-Glutamate. L-Glutamate 5-semialdehyde + NAD+ + H2O <=> L-Glutamate + NADH + H+ (R00245, EC 1.2.1.88). Catalysed by RHH-type transcriptional regulator, proline utilization regulon repressor / proline dehydrogenase / delta 1-pyrroline-5-carboxylate dehydrogenase: putA.
3'-Phosphoadenylyl sulfate <=> Adenylyl sulfate. 3'-Phosphoadenylyl sulfate + H2O <=> Adenylyl sulfate + Orthophosphate (R00508, EC 3.1.3.7). Catalysed by 3'(2'), 5'-bisphosphate nucleotidase: FA04_13230, FA04_24970.
Parapyruvate <=> Pyruvate. Parapyruvate <=> 2 Pyruvate (R00008, EC 4.1.3.17). Catalysed by 4-hydroxy-4-methyl-2-oxoglutarate aldolase: FA04_24640.
Galactitol <=> D-Tagatose. Galactitol + NAD+ <=> D-Tagatose + NADH + H+ (R02928, EC 1.1.1.16). Catalysed by galactitol 2-dehydrogenase / sorbitol dehydrogenase: FA04_12970.
D-Tagatose <=> D-Tagatose 6-phosphate. ATP + D-Tagatose <=> ADP + D-Tagatose 6-phosphate (R02927, EC 2.7.1.101). Catalysed by tagatose kinase: FA04_26445.
D-Galactose <=> D-Galactono-1,4-lactone. D-Galactose + NAD+ <=> D-Galactono-1,4-lactone + NADH + H+ (R01094, EC 1.1.1.48). Catalysed by D-galactose 1-dehydrogenase: FA04_04405; galactose dehydrogenase: FA04_02260.
D-Galactose <=> D-Galactono-1,4-lactone. D-Galactose + NADP+ <=> D-Galactono-1,4-lactone + NADPH + H+ (R01097, EC 1.1.1.120, 1.1.1.48). Catalysed by D-galactose 1-dehydrogenase: FA04_04405; galactose dehydrogenase: FA04_02260.
UDP-L-arabinose <=> UDP-L-arabinofuranose (R09009, EC 5.4.99.9). Catalysed by UDP-galactopyranose mutase: FA04_33855.
Lactose <=> alpha-D-Glucose + D-Galactose. Lactose + H2O <=> alpha-D-Glucose + D-Galactose (R01678, EC 3.2.1.23). Catalysed by beta-galactosidase: FA04_20790.
Raffinose <=> Sucrose. Raffinose + H2O <=> D-Galactose + Sucrose (R01103, EC 3.2.1.22). Catalysed by alpha-galactosidase: FA04_26780, FA04_26805.
Raffinose <=> Melibiose. Raffinose + H2O <=> Melibiose + D-Fructose (R02410, EC 3.2.1.26). Catalysed by beta-fructofuranosidase: FA04_28060.
Melibiose <=> D-Glucose. Melibiose + H2O <=> D-Galactose + D-Glucose (R01101, EC 3.2.1.22). Catalysed by alpha-galactosidase: FA04_26780, FA04_26805.
Stachyose <=> D-Gal alpha 1->6D-Gal alpha 1->6D-Glucose. Stachyose + H2O <=> D-Gal alpha 1->6D-Gal alpha 1->6D-Glucose + D-Fructose (R03635, EC 3.2.1.26). Catalysed by beta-fructofuranosidase: FA04_28060.
D-Gal alpha 1->6D-Gal alpha 1->6D-Glucose <=> D-Galactose. D-Gal alpha 1->6D-Gal alpha 1->6D-Glucose + H2O <=> D-Galactose + Melibiose (R05549, EC 3.2.1.22). Catalysed by alpha-galactosidase: FA04_26780, FA04_26805.
Raffinose <=> Stachyose. Stachyose + H2O <=> Raffinose + D-Galactose (R03634, EC 3.2.1.22). Catalysed by alpha-galactosidase: FA04_26780, FA04_26805.
sn-Glycerol 3-phosphate <=> Glycerone phosphate. sn-Glycerol 3-phosphate + NAD+ <=> Glycerone phosphate + NADH + H+ (R00842, EC 1.1.1.94). Catalysed by glycerol-3-phosphate dehydrogenase (NAD(P)+): FA04_16650.
sn-Glycerol 3-phosphate <=> Glycerone phosphate. sn-Glycerol 3-phosphate + NADP+ <=> Glycerone phosphate + NADPH + H+ (R00844, EC 1.1.1.94). Catalysed by glycerol-3-phosphate dehydrogenase (NAD(P)+): FA04_16650.
sn-Glycerol 3-phosphate <=> Glycerol. ATP + Glycerol <=> ADP + sn-Glycerol 3-phosphate (R00847, EC 2.7.1.30). Catalysed by glycerol kinase: FA04_12425.
sn-Glycerol 3-phosphate <=> Glycerone phosphate. sn-Glycerol 3-phosphate + FAD <=> Glycerone phosphate + FADH2 (R00848, EC 1.1.5.3). Catalysed by glycerol-3-phosphate dehydrogenase: FA04_16360, FA04_26300.
sn-Glycerol 3-phosphate <=> 1-Acyl-sn-glycerol 3-phosphate. Acyl phosphate + sn-Glycerol 3-phosphate <=> 1-Acyl-sn-glycerol 3-phosphate + Orthophosphate (R12241, EC 2.3.1.275). Catalysed by acyl phosphate:glycerol-3-phosphate acyltransferase: FA04_05210.
1,2-Diacyl-sn-glycerol <=> Phosphatidate. ATP + 1,2-Diacyl-sn-glycerol <=> ADP + Phosphatidate (R02240, EC 2.7.1.107). Catalysed by diacylglycerol kinase (ATP): FA04_08255.
N-Acetyl-D-glucosamine 6-phosphate <=> D-Glucosamine 6-phosphate. N-Acetyl-D-glucosamine 6-phosphate + H2O <=> D-Glucosamine 6-phosphate + Acetate (R02059, EC 3.5.1.25). Catalysed by N-acetylglucosamine-6-phosphate deacetylase: FA04_18520.
N-Acetyl-D-glucosamine 6-phosphate <=> N-Acetyl-D-mannosamine 6-phosphate (R02087, EC 5.1.3.9). Catalysed by N-acylglucosamine-6-phosphate 2-epimerase: FA04_30745; N-acetylmannosamine-6-phosphate 2-epimerase / N-acetylmannosamine kinase: FA04_30740.
N-Acetyl-D-glucosamine 6-phosphate <=> N-Acetylmuramic acid 6-phosphate. (R)-Lactate + N-Acetyl-D-glucosamine 6-phosphate <=> N-Acetylmuramic acid 6-phosphate + H2O (R08555, EC 4.2.1.126). Catalysed by N-acetylmuramic acid 6-phosphate etherase: FA04_18500.
1-Aminocyclopropane-1-carboxylate <=> 2-Oxobutanoate. 1-Aminocyclopropane-1-carboxylate + H2O <=> 2-Oxobutanoate + Ammonia (R00997, EC 3.5.99.7). Catalysed by 1-aminocyclopropane-1-carboxylate deaminase: FA04_20015.
Lactosylceramide <=> Globotriaosylceramide. H2O + Globotriaosylceramide <=> D-Galactose + Lactosylceramide (R05961, EC 3.2.1.22). Catalysed by alpha-galactosidase: FA04_26780, FA04_26805.
Globotriaosylceramide <=> Globoside. H2O + Globoside <=> N-Acetyl-D-galactosamine + Globotriaosylceramide (R05963, EC 3.2.1.52). Catalysed by hexosaminidase: FA04_20695, FA04_22550.
GM3 <=> GM2. GM2 + H2O <=> GM3 + N-Acetyl-D-galactosamine (R06004, EC 3.2.1.52). Catalysed by hexosaminidase: FA04_20695, FA04_22550.
5-Dehydro-4-deoxy-D-glucuronate <=> (4S)-4,6-Dihydroxy-2,5-dioxohexanoate (R04383, EC 5.3.1.17). Catalysed by 4-deoxy-L-threo-5-hexosulose-uronate ketol-isomerase: FA04_30510, FA04_31220.
4-Deoxy-L-threo-hex-4-enopyranuronate <=> 5-Dehydro-4-deoxy-D-glucuronate (R13196, EC 4.2.99.25). Catalysed by unsaturated pyranuronate lyase: FA04_30485.
CDP-diacylglycerol <=> Phosphatidylglycerophosphate. CDP-diacylglycerol + sn-Glycerol 3-phosphate <=> CMP + Phosphatidylglycerophosphate (R01801, EC 2.7.8.5). Catalysed by CDP-diacylglycerol---glycerol-3-phosphate 3-phosphatidyltransferase: FA04_04485.
Cardiolipin <=> Phosphatidylglycerol. 2 Phosphatidylglycerol <=> Cardiolipin + Glycerol (R07390, EC 2.7.8.-). Catalysed by cardiolipin synthase A/B: FA04_06430.
Cardiolipin <=> Phosphatidylglycerol. Phosphatidylglycerol + Phosphatidylethanolamine <=> Cardiolipin + Ethanolamine (R11062, EC 2.7.8.-). Catalysed by cardiolipin synthase C: FA04_04935.
D-Glucose 6-phosphate <=> D-Glucose. ATP + D-Glucose <=> ADP + D-Glucose 6-phosphate (R00299, EC 2.7.1.2). Catalysed by glucokinase: FA04_18300.
D-Glucose 6-phosphate <=> D-Fructose 6-phosphate (R00771, EC 5.3.1.9). Catalysed by glucose-6-phosphate isomerase: FA04_00580.
D-Ornithine <=> 5-Amino-2-oxopentanoic acid. D-Ornithine + 2-Oxo acid <=> 5-Amino-2-oxopentanoic acid + D-Amino acid (R02459, EC 2.6.1.21). Catalysed by D-alanine transaminase: FA04_06125, FA04_21190.
Lactosylceramide <=> Glucosylceramide. Lactosylceramide + H2O <=> Glucosylceramide + D-Galactose (R03355, EC 3.2.1.23). Catalysed by beta-galactosidase: FA04_20790.
Lactosylceramide sulfate <=> Gangliotriaosylceramide-II3 sulfate. Gangliotriaosylceramide-II3 sulfate + H2O <=> Lactosylceramide sulfate + N-Acetyl-D-galactosamine (R12963, EC 3.2.1.52). Catalysed by hexosaminidase: FA04_20695, FA04_22550.
Glutathione <=> Cys-Gly. Glutathione + H2O <=> Cys-Gly + L-Glutamate (R00494, EC 3.4.19.13). Catalysed by gamma-glutamyltranspeptidase / glutathione hydrolase: FA04_20725.
Cys-Gly <=> Glycine + L-Cysteine. Cys-Gly + H2O <=> L-Cysteine + Glycine (R00899, EC 3.4.11.1, 3.4.11.2). Catalysed by leucyl aminopeptidase: FA04_04395, FA04_18250; aminopeptidase N: FA04_03810.
Glutathione <=> (5-L-Glutamyl)-L-amino acid. Glutathione + L-Amino acid <=> Cys-Gly + (5-L-Glutamyl)-L-amino acid (R01262, EC 2.3.2.2). Catalysed by gamma-glutamyltranspeptidase / glutathione hydrolase: FA04_20725.
Glutathione <=> R-S-Glutathione. RX + Glutathione <=> Halide + R-S-Glutathione (R03522, EC 2.5.1.18). Catalysed by glutathione S-transferase: FA04_03280, FA04_03310, FA04_03545, FA04_04505, FA04_09575, FA04_09650, FA04_09725, FA04_10650, FA04_17325, FA04_19240, FA04_19395, FA04_19835, FA04_19915, FA04_25275, FA04_26070, FA04_27100, FA04_31780.
R-S-Glutathione <=> R-S-Cysteinylglycine. R-S-Glutathione + H2O <=> R-S-Cysteinylglycine + L-Glutamate (R03916, EC 2.3.2.2). Catalysed by gamma-glutamyltranspeptidase / glutathione hydrolase: FA04_20725.
R-S-Cysteinylglycine <=> S-Substituted L-cysteine. R-S-Cysteinylglycine + H2O <=> S-Substituted L-cysteine + Glycine (R04951, EC 3.4.11.1, 3.4.11.2). Catalysed by leucyl aminopeptidase: FA04_04395, FA04_18250; aminopeptidase N: FA04_03810.
Glutathione disulfide <=> Glutathione. 2 Glutathione + NADP+ <=> Glutathione disulfide + NADPH + H+ (R00115, EC 1.8.1.7). Catalysed by glutathione reductase (NADPH): FA04_08090.
Glutathione <=> 5-Oxoproline + Cys-Gly. Glutathione <=> Cys-Gly + 5-Oxoproline (R11861, EC 4.3.2.7). Catalysed by glutathione-specific gamma-glutamylcyclotransferase: FA04_14130.
Glutathione disulfide <=> Glutathione. 2 Glutathione + ROOH <=> Glutathione disulfide + H2O + ROH (R12578, EC 1.11.1.27). Catalysed by glutaredoxin/glutathione-dependent peroxiredoxin: FA04_02745.
L-Fuculose 1-phosphate <=> Glycerone phosphate. L-Fuculose 1-phosphate <=> Glycerone phosphate + (S)-Lactaldehyde (R02262, EC 4.1.2.17). Catalysed by L-fuculose-phosphate aldolase: FA04_21415.
L-Fucose <=> L-Fucono-1,5-lactone. L-Fucose + NAD+ <=> L-Fucono-1,5-lactone + NADH + H+ (R08926, EC 1.1.1.122). Catalysed by D-threo-aldose 1-dehydrogenase: FA04_09670, FA04_17815, FA04_28905.
Nitroalkane <=> Nitrite. Ethylnitronate + Oxygen + Reduced FMN <=> Acetaldehyde + Nitrite + FMN + H2O (R00025, EC 1.13.12.16). Catalysed by nitronate monooxygenase: FA04_00690, FA04_22980.
Peptide <=> L-Proline. Peptide + H2O <=> L-Proline + Peptide (R00135, EC 3.4.11.5). Catalysed by proline iminopeptidase: FA04_03495, FA04_04195.
(R)-Malate <=> Pyruvate. (R)-Malate + NAD+ <=> Pyruvate + CO2 + NADH + H+ (R00215, EC 1.1.1.83). Catalysed by tartrate dehydrogenase/decarboxylase / D-malate dehydrogenase: FA04_30605.
4-Carboxy-4-hydroxy-2-oxoadipate <=> Oxaloacetate. 4-Carboxy-4-hydroxy-2-oxoadipate <=> Oxaloacetate + Pyruvate (R00350, EC 4.1.3.17). Catalysed by 4-hydroxy-4-methyl-2-oxoglutarate aldolase: FA04_24640.
4-Hydroxy-2-oxoglutarate <=> Glyoxylate. 4-Hydroxy-2-oxoglutarate <=> Pyruvate + Glyoxylate (R00470, EC 4.1.3.42). Catalysed by 2-dehydro-3-deoxyphosphogluconate aldolase / (4S)-4-hydroxy-2-oxoglutarate aldolase: FA04_15635.
L-Asparagine <=> L-Aspartate. ATP + L-Aspartate + L-Glutamine + H2O <=> AMP + Diphosphate + L-Asparagine + L-Glutamate (R00578, EC 6.3.5.4). Catalysed by asparagine synthase (glutamine-hydrolysing): FA04_21835.
ITP <=> IMP. ITP + H2O <=> IMP + Diphosphate (R00720, EC 3.6.1.66). Catalysed by XTP/dITP diphosphohydrolase: FA04_00050; nucleoside triphosphate diphosphatase: FA04_06140.
ITP <=> IDP. ATP + IDP <=> ADP + ITP (R00722, EC 2.7.4.6). Catalysed by nucleoside-diphosphate kinase: FA04_04455.
Ethanol <=> Acetaldehyde. Ethanol + NADP+ <=> Acetaldehyde + NADPH + H+ (R00746, EC 1.1.1.2). Catalysed by alcohol dehydrogenase (NADP+): FA04_14280.
Ethanol <=> Acetaldehyde. Ethanol + NAD+ <=> Acetaldehyde + NADH + H+ (R00754, EC 1.1.1.1). Catalysed by alcohol dehydrogenase: FA04_03420; S-(hydroxymethyl)glutathione dehydrogenase / alcohol dehydrogenase: FA04_05685, FA04_27890, FA04_30325; alcohol dehydrogenase, propanol-preferring: FA04_03420, FA04_01955, FA04_07090.
Mannitol <=> D-Fructose. Mannitol + NAD+ <=> D-Fructose + NADH + H+ (R00868, EC 1.1.1.67). Catalysed by mannitol 2-dehydrogenase: FA04_12965.
D-Sorbitol <=> D-Fructose. D-Sorbitol + NAD+ <=> D-Fructose + NADH + H+ (R00875, EC 1.1.1.-). Catalysed by galactitol 2-dehydrogenase / sorbitol dehydrogenase: FA04_12970.
D-Ribose <=> D-Ribose 5-phosphate. ATP + D-Ribose <=> ADP + D-Ribose 5-phosphate (R01051, EC 2.7.1.15). Catalysed by ribokinase: FA04_00280, FA04_22315, FA04_23460.
O-Acetyl-L-homoserine <=> L-Homocysteine. O-Acetyl-L-homoserine + Hydrogen sulfide <=> L-Homocysteine + Acetate (R01287, EC 2.5.1.49). Catalysed by O-acetylhomoserine (thiol)-lyase: FA04_04910, FA04_21670.
Acyl-[acyl-carrier protein] <=> trans-2,3-Dehydroacyl-[acyl-carrier protein]. Acyl-[acyl-carrier protein] + NADP+ <=> trans-2,3-Dehydroacyl-[acyl-carrier protein] + NADPH + H+ (R01404, EC 1.3.1.10). Catalysed by enoyl-[acyl-carrier protein] reductase I: FA04_02650, FA04_18790, FA04_22670.
5-Methylcytosine <=> Thymine. 5-Methylcytosine + H2O <=> Thymine + Ammonia (R01411, EC 3.5.4.1). Catalysed by cytosine/creatinine deaminase: FA04_27275, FA04_29640.
1,4-beta-D-Xylan <=> D-Xylose. D-Xylose + 1,4-beta-D-Xylan <=> 1,4-beta-D-Xylan + H2O (R01433, EC 3.2.1.37). Catalysed by xylan 1,4-beta-xylosidase: FA04_08485.
D-Xylose <=> D-Xylulose (R01432, EC 5.3.1.5). Catalysed by xylose isomerase: FA04_15695.
Cob(I)alamin <=> Cobamide coenzyme. ATP + Cob(I)alamin <=> Triphosphate + Cobamide coenzyme (R01492, EC 2.5.1.17). Catalysed by cob(I)alamin adenosyltransferase: FA04_14045; cob(I)alamin adenosyltransferase: FA04_08755.
Deoxycytidine <=> dCMP. dCMP + H2O <=> Deoxycytidine + Orthophosphate (R01664, EC 3.1.3.5, 3.1.3.89). Catalysed by 5'/3'-nucleotidase: FA04_06495; 5'-nucleotidase: FA04_04135; 5'-nucleotidase / UDP-sugar diphosphatase: FA04_15195.
Pyridoxal <=> Pyridoxamine. Pyridoxamine + H2O + Oxygen <=> Pyridoxal + Ammonia + Hydrogen peroxide (R01710, EC 1.4.3.5). Catalysed by pyridoxamine 5'-phosphate oxidase: FA04_02635.
Pyridoxal <=> Pyridoxine. Pyridoxine + Oxygen <=> Pyridoxal + Hydrogen peroxide (R01711, EC 1.4.3.5). Catalysed by pyridoxamine 5'-phosphate oxidase: FA04_02635.
(R)-S-Lactoylglutathione <=> (R)-Lactate. (R)-S-Lactoylglutathione + H2O <=> Glutathione + (R)-Lactate (R01736, EC 3.1.2.6). Catalysed by hydroxyacylglutathione hydrolase: FA04_11900, FA04_14155.
O-Acetyl-L-homoserine <=> L-Homoserine. Acetyl-CoA + L-Homoserine <=> CoA + O-Acetyl-L-homoserine (R01776, EC 2.3.1.31). Catalysed by homoserine O-succinyltransferase/O-acetyltransferase: FA04_16920.
Quinate <=> 3-Dehydroquinate. Quinate + NAD+ <=> 3-Dehydroquinate + NADH + H+ (R01872, EC 1.1.1.24). Catalysed by quinate/shikimate dehydrogenase (NAD+): FA04_32175.
D-Glucosamine <=> D-Glucosamine 6-phosphate. ATP + D-Glucosamine <=> ADP + D-Glucosamine 6-phosphate (R01961, EC 2.7.1.8). Catalysed by glucosamine kinase: FA04_18505.
O-Acetyl-L-homoserine <=> L-Homocysteine. O-Acetyl-L-homoserine + Thiosulfate + Thioredoxin + H+ <=> L-Homocysteine + Sulfite + Thioredoxin disulfide + Acetate (R02026). Catalysed by O-acetylhomoserine (thiol)-lyase: FA04_04910, FA04_21670.
Imidazole-4-acetaldehyde <=> Imidazole-4-acetate. Imidazole-4-acetaldehyde + NAD+ + H2O <=> Imidazole-4-acetate + NADH + H+ (R04065, EC 1.2.1.3). Catalysed by aldehyde dehydrogenase (NAD+): FA04_13330, FA04_19940, FA04_22305, FA04_26220, FA04_27135.
Mannitol <=> D-Mannitol 1-phosphate. D-Mannitol 1-phosphate + H2O <=> Mannitol + Orthophosphate (R02167, EC 3.1.3.22). Catalysed by mannitol-1-/sugar-/sorbitol-6-phosphatase: FA04_22790.
(S)-Lactaldehyde <=> (S)-Lactate. (S)-Lactaldehyde + NAD+ + H2O <=> (S)-Lactate + NADH + H+ (R01446, EC 1.2.1.22). Catalysed by lactaldehyde dehydrogenase / glycolaldehyde dehydrogenase: FA04_20705.
Nicotinamide-beta-riboside <=> Nicotinamide. Nicotinamide-beta-riboside + Orthophosphate <=> Nicotinamide + alpha-D-Ribose 1-phosphate (R02294, EC 2.4.2.1). Catalysed by purine-nucleoside phosphorylase: FA04_18150.
Nicotinamide-beta-riboside <=> Nicotinamide D-ribonucleotide. Nicotinamide D-ribonucleotide + H2O <=> Nicotinamide-beta-riboside + Orthophosphate (R02323, EC 3.1.3.5). Catalysed by 5'/3'-nucleotidase: FA04_06495; 5'-nucleotidase / UDP-sugar diphosphatase: FA04_15195.
Nicotinamide D-ribonucleotide <=> NAD+. NAD+ + H2O <=> AMP + Nicotinamide D-ribonucleotide (R00103, EC 3.6.1.22, 3.6.1.9). Catalysed by NAD+ diphosphatase: FA04_18675; nucleoside triphosphate diphosphatase: FA04_06140.
Nicotinamide D-ribonucleotide <=> NAD+. ATP + Nicotinamide D-ribonucleotide <=> Diphosphate + NAD+ (R00137, EC 2.7.7.18). Catalysed by nicotinate-nucleotide adenylyltransferase: FA04_16815.
Nicotinamide D-ribonucleotide <=> Nicotinate D-ribonucleotide. Nicotinamide D-ribonucleotide + H2O <=> Nicotinate D-ribonucleotide + Ammonia (R02322, EC 3.5.1.42). Catalysed by nicotinamide-nucleotide amidase: FA04_06085.
L-Rhamnose <=> L-Rhamnulose (R02437, EC 5.3.1.14). Catalysed by L-rhamnose isomerase / sugar isomerase: FA04_01210.
2,4-Diketo-3-deoxy-L-fuconate <=> (S)-Lactate. 2,4-Diketo-3-deoxy-L-fuconate + H2O <=> (S)-Lactate + Pyruvate (R10691, EC 3.7.1.26). Catalysed by 2,4-didehydro-3-deoxy-L-rhamnonate hydrolase: FA04_27190, FA04_31970.

This pathway is Metabolic pathways - Ensifer adhaerens Casida A.
KEGG pathway eah01100
